Lactobacillus sp. UMNPBX5 (Tjmoutinho/Lactobacillus): Primary bile acid biosynthesis
Organism: Lactobacillus sp. UMNPBX5
8 reactions and 5 genes.
The model file names no subsystems; reactions are grouped by the subsystem or pathway that their identifiers have in BiGG, VMH, KEGG or MetaCyc, so a group may be only a fragment of its pathway.

1. chenodeoxycholoyltaurine amidohydrolase (rxn02796_c), EC 3.5.1.24, 3.5.1.74
   H2O + Taurochenodeoxycholate <-> Taurine + Chenodiol  (cytosol)
   Genes: 2042042_._3_._peg_._238

2. Taurocholate amidohydrolase (rxn02015_c), EC 3.5.1.24
   H2O + Taurocholate <-> Taurine + Cholate  (cytosol)
   Genes: 2042042_._3_._peg_._238

3. Glycocholate amidohydrolase (rxn04068_c), EC 3.5.1.24
   H2O + Glycocholate <-> Glycine + Cholate  (cytosol)
   Genes: 2042042_._3_._peg_._238

4. Glycochenodeoxycholate amidohydrolase (rxn02795_c), EC 3.5.1.24
   H2O + Glycochenodeoxycholate <-> Glycine + Chenodiol  (cytosol)
   Genes: 2042042_._3_._peg_._238

5. 3alpha,7alpha,12alpha-trihydroxy-5beta-cholanoyl-CoA:propanoyl-CoA C-acyltransferase (rxn02639_c), EC 2.3.1.176
   Propionyl-CoA + Choloyl-CoA <-> CoA + 3alpha,7alpha,12alpha-Trihydroxy-5beta-24-oxocholestanoyl-CoA  (cytosol)
   Genes: 2042042_._3_._peg_._1983

6. 3alpha,7alpha,12alpha,24-tetrahydroxy-5beta-cholestanoyl-CoA:NAD+ oxidoreductase (rxn03289_c), EC 1.1.1.35
   NAD + 3alpha,7alpha,12alpha,24-Tetrahydroxy-5beta-cholestanoyl-CoA <-> NADH + H+ + 3alpha,7alpha,12alpha-Trihydroxy-5beta-24-oxocholestanoyl-CoA  (cytosol)
   Genes: 2042042_._3_._peg_._160 or 2042042_._3_._peg_._445 or 2042042_._3_._peg_._446

7. 3alpha,7alpha,24-trihydroxy-5beta-cholestanoyl-CoA:NAD+ oxidoreductase (rxn03287_c), EC 1.1.1.35
   NAD + 3alpha,7alpha,24-Trihydroxy-5beta-cholestanoyl-CoA <-> NADH + H+ + 3alpha,7alpha-Dihydroxy-5beta-24-oxocholestanoyl-CoA  (cytosol)
   Genes: 2042042_._3_._peg_._160 or 2042042_._3_._peg_._445 or 2042042_._3_._peg_._446

8. Propanoyl-CoA:acetyl-CoA C-acyltransferase (rxn14138_c), EC 2.3.1.176
   Propionyl-CoA + Chenodeoxycholoyl-CoA <-> CoA + 3alpha,7alpha-Dihydroxy-5beta-24-oxocholestanoyl-CoA  (cytosol)
   Genes: 2042042_._3_._peg_._1983